One subsystem of Path2Models BMID000000140457, a genome-scale metabolic model of Clavibacter michiganensis subsp. sepedonicus (strain ATCC 33113 / JCM 9667): 2 reactions and 2 genes.
The model assigns no subsystems; reactions are grouped by the KEGG pathway of their KEGG reaction, so a group may be only a fragment of its pathway. Arrows are two-way because the pipeline did not curate directions.

1. benzene,NADH:oxygene 1,2-oxidoreductase, EC 1.14.12.3
   H(+) + NADH(2-) + benzene + dioxygen ⇌ cis-1,2-dihydrobenzene-1,2-diol + NAD(+)  (intracellular)
   Genes: CMS_RS09755 [CMS_1973]

2. Succinyl-CoA:acetyl-CoA C-acyltransferase, EC 2.3.1.-, 2.3.1.16, 2.3.1.174
   CoA + 3-oxoadipyl-CoA(5-) ⇌ acetyl-CoA(4-) + succinyl-CoA(5-)  (intracellular)
   Genes: CMS_RS08190 [CMS_1646]

Subsystem: Benzoate degradation